Glycine and Serine Metabolism in Homo sapiens
Subsystem of Recon3_3 (opencobra/COBRA.papers), a genome-scale metabolic model of Homo sapiens. It holds 5 reactions and 5 genes.
The model file names no subsystems; reactions are grouped by the subsystem or pathway that their identifiers have in BiGG, VMH, KEGG or MetaCyc, so a group may be only a fragment of its pathway.

reaction | equation | compartment | EC | gene rule | PMID
Glycerate Kinase | Adenosine Triphosphate + D-Glycerate -> Proton + Adenosine Diphosphate + 2-Phospho-D-Glycerate | cytosol | 2.7.1.31 | - | 9038835
Phosphoglycerate Dehydrogenase | Nicotinamide Adenine Dinucleotide + 3-Phospho-D-Glycerate -> Proton + Nicotinamide Adenine Dinucleotide - Reduced + 3-Phosphonatooxypyruvate | cytosol | 1.1.1.95 | PHGDH | 10713460
Phosphoserine Transaminase | L-Glutamate + 3-Phosphonatooxypyruvate -> 2-Oxoglutarate + O-Phospho-L-Serine | cytosol | 2.6.1.52 | PSAT1 or PSAT1 | 12633500
Phosphoserine Phosphatase (L-Serine) | Water + O-Phospho-L-Serine -> Orthophosphate + L-Serine | cytosol | 3.1.3.3 | PSPHP1 or PSPH | 9188776, 9573387
Glycine Hydroxymethyltransferase, Reversible | L-Serine + 5,6,7,8-Tetrahydrofolate <-> Water + Glycine + 5,10-Methylenetetrahydrofolate | cytosol | 2.1.2.1 | SHMT1 or SHMT1 | 8505317, 8611185, 9038835